Keratan sulfate degradation in Mus musculus (part 1 of 2)
Subsystem of Mus musculus (SchroederLabWSU/ecMMU1868-TPS), a genome-scale metabolic model of Mus musculus. It holds 157 reactions and 11 genes.

1. Alpha-fucosidase, extracellular
   H2O [extracellular] + Keratan Sulfate I [extracellular] + 0.871426 prot_Q505Q3 [cytoplasm] -> L-Fucose [extracellular] + Keratan Sulfate I, Degradation Product 1 [extracellular]
   Genes: Fuca2

2. Alpha-fucosidase, lysosomal
   H2O [lysosome] + Keratan Sulfate I [lysosome] + 0.848782 prot_Q3TCW3 [cytoplasm] -> L-Fucose [lysosome] + Keratan Sulfate I, Degradation Product 1 [lysosome]
   Genes: Fuca1

3. Glycosylasparaginase, lysosomal
   H2O [lysosome] + Keratan Sulfate I, Degradation Product 1 [lysosome] + 0.172956 prot_A0A1B0GRE4 [cytoplasm] -> Protein Asparagine [lysosome] + Keratan Sulfate I, Degradation Product 2 [lysosome]
   Genes: Aga

4. Endo-beta-N-acetylglucosaminidase, lysosomal
   H2O [lysosome] + Keratan Sulfate I, Degradation Product 2 [lysosome] + 0.910841 prot_standard [cytoplasm] -> N-Acetyl-D-Glucosamine [lysosome] + Keratan Sulfate I, Degradation Product 3 [lysosome]

5. Sialidase, lysosomal
   H2O [lysosome] + Keratan Sulfate I, Degradation Product 3 [lysosome] + 0.00373726 prot_A2A5J8 [cytoplasm] + 0.00697039 prot_O35657 [cytoplasm] + 0.0114302 prot_Q3TAW7 [cytoplasm] + 0.00901535 prot_Q571E4 [cytoplasm] -> N-Acetylneuraminate [lysosome] + Keratan Sulfate I, Degradation Product 4 [lysosome]
   Genes: Ctsa and Glb1 and Galns and Neu1

6. Galactose-6-sulfate sulfatase, lysosomal
   H2O [lysosome] + Keratan Sulfate I, Degradation Product 4 [lysosome] + 0.00373726 prot_A2A5J8 [cytoplasm] + 0.00697039 prot_O35657 [cytoplasm] + 0.0114302 prot_Q3TAW7 [cytoplasm] + 0.00901535 prot_Q571E4 [cytoplasm] -> H+ [lysosome] + Keratan Sulfate I, Degradation Product 5 [lysosome] + Sulfate [lysosome]
   Genes: Ctsa and Glb1 and Galns and Neu1

7. Beta-galactosidase, lysosomal
   2 H2O [lysosome] + Keratan Sulfate I, Degradation Product 5 [lysosome] + 0.00373726 prot_A2A5J8 [cytoplasm] + 0.00697039 prot_O35657 [cytoplasm] + 0.0114302 prot_Q3TAW7 [cytoplasm] + 0.00901535 prot_Q571E4 [cytoplasm] -> 2 D-Galactose [lysosome] + Keratan Sulfate I, Degradation Product 6 [lysosome]
   Genes: Ctsa and Glb1 and Galns and Neu1

8. Beta-N-acetylhexosaminidase A, lysosomal
   3 H2O [lysosome] + Keratan Sulfate I, Degradation Product 6 [lysosome] + 6.32164 prot_Q3THQ0 [cytoplasm] -> 2 N-Acetyl-D-Glucosamine [lysosome] + H+ [lysosome] + Keratan Sulfate I, Degradation Product 8 [lysosome] + Sulfate [lysosome]
   Genes: Hexa

9. Beta-galactosidase, lysosomal
   H2O [lysosome] + Keratan Sulfate I, Degradation Product 8 [lysosome] + 0.00373726 prot_A2A5J8 [cytoplasm] + 0.00697039 prot_O35657 [cytoplasm] + 0.0114302 prot_Q3TAW7 [cytoplasm] + 0.00901535 prot_Q571E4 [cytoplasm] -> D-Galactose [lysosome] + Keratan Sulfate I, Degradation Product 9 [lysosome]
   Genes: Ctsa and Glb1 and Galns and Neu1

10. Beta-N-acetylhexosaminidase A, lysosomal
   2 H2O [lysosome] + Keratan Sulfate I, Degradation Product 9 [lysosome] + 6.32164 prot_Q3THQ0 [cytoplasm] -> N-Acetyl-D-Glucosamine [lysosome] + H+ [lysosome] + Keratan Sulfate I, Degradation Product 11 [lysosome] + Sulfate [lysosome]
   Genes: Hexa

11. Beta-galactosidase, lysosomal
   H2O [lysosome] + Keratan Sulfate I, Degradation Product 11 [lysosome] + 0.00373726 prot_A2A5J8 [cytoplasm] + 0.00697039 prot_O35657 [cytoplasm] + 0.0114302 prot_Q3TAW7 [cytoplasm] + 0.00901535 prot_Q571E4 [cytoplasm] -> D-Galactose [lysosome] + Keratan Sulfate I, Degradation Product 12 [lysosome]
   Genes: Ctsa and Glb1 and Galns and Neu1

12. Beta-N-acetylhexosaminidase A, lysosomal
   2 H2O [lysosome] + Keratan Sulfate I, Degradation Product 12 [lysosome] + 6.32164 prot_Q3THQ0 [cytoplasm] -> N-Acetyl-D-Glucosamine [lysosome] + H+ [lysosome] + Keratan Sulfate I, Degradation Product 14 [lysosome] + Sulfate [lysosome]
   Genes: Hexa

13. Beta-galactosidase, lysosomal
   H2O [lysosome] + Keratan Sulfate I, Degradation Product 14 [lysosome] + 0.00373726 prot_A2A5J8 [cytoplasm] + 0.00697039 prot_O35657 [cytoplasm] + 0.0114302 prot_Q3TAW7 [cytoplasm] + 0.00901535 prot_Q571E4 [cytoplasm] -> D-Galactose [lysosome] + Keratan Sulfate I, Degradation Product 15 [lysosome]
   Genes: Ctsa and Glb1 and Galns and Neu1

14. Beta-N-acetylhexosaminidase A, lysosomal
   2 H2O [lysosome] + Keratan Sulfate I, Degradation Product 15 [lysosome] + 6.32164 prot_Q3THQ0 [cytoplasm] -> N-Acetyl-D-Glucosamine [lysosome] + H+ [lysosome] + Keratan Sulfate I, Degradation Product 17 [lysosome] + Sulfate [lysosome]
   Genes: Hexa

15. Beta-galactosidase, lysosomal
   H2O [lysosome] + Keratan Sulfate I, Degradation Product 17 [lysosome] + 0.00373726 prot_A2A5J8 [cytoplasm] + 0.00697039 prot_O35657 [cytoplasm] + 0.0114302 prot_Q3TAW7 [cytoplasm] + 0.00901535 prot_Q571E4 [cytoplasm] -> D-Galactose [lysosome] + Keratan Sulfate I, Degradation Product 18 [lysosome]
   Genes: Ctsa and Glb1 and Galns and Neu1

16. Beta-N-acetylhexosaminidase A, lysosomal
   2 H2O [lysosome] + Keratan Sulfate I, Degradation Product 18 [lysosome] + 6.32164 prot_Q3THQ0 [cytoplasm] -> N-Acetyl-D-Glucosamine [lysosome] + H+ [lysosome] + Keratan Sulfate I, Degradation Product 20 [lysosome] + Sulfate [lysosome]
   Genes: Hexa

17. Beta-galactosidase, lysosomal
   H2O [lysosome] + Keratan Sulfate I, Degradation Product 20 [lysosome] + 0.00373726 prot_A2A5J8 [cytoplasm] + 0.00697039 prot_O35657 [cytoplasm] + 0.0114302 prot_Q3TAW7 [cytoplasm] + 0.00901535 prot_Q571E4 [cytoplasm] -> D-Galactose [lysosome] + Keratan Sulfate I, Degradation Product 21 [lysosome]
   Genes: Ctsa and Glb1 and Galns and Neu1

18. Beta-N-acetylhexosaminidase A, lysosomal
   2 H2O [lysosome] + Keratan Sulfate I, Degradation Product 21 [lysosome] + 6.32164 prot_Q3THQ0 [cytoplasm] -> N-Acetyl-D-Glucosamine [lysosome] + H+ [lysosome] + Keratan Sulfate I, Degradation Product 23 [lysosome] + Sulfate [lysosome]
   Genes: Hexa

19. Beta-galactosidase, lysosomal
   H2O [lysosome] + Keratan Sulfate I, Degradation Product 23 [lysosome] + 0.00373726 prot_A2A5J8 [cytoplasm] + 0.00697039 prot_O35657 [cytoplasm] + 0.0114302 prot_Q3TAW7 [cytoplasm] + 0.00901535 prot_Q571E4 [cytoplasm] -> D-Galactose [lysosome] + Keratan Sulfate I, Degradation Product 24 [lysosome]
   Genes: Ctsa and Glb1 and Galns and Neu1

20. Beta-N-acetylhexosaminidase A, lysosomal
   2 H2O [lysosome] + Keratan Sulfate I, Degradation Product 24 [lysosome] + 6.32164 prot_Q3THQ0 [cytoplasm] -> N-Acetyl-D-Glucosamine [lysosome] + H+ [lysosome] + Keratan Sulfate I, Degradation Product 26 [lysosome] + Sulfate [lysosome]
   Genes: Hexa

21. Beta-galactosidase, lysosomal
   H2O [lysosome] + Keratan Sulfate I, Degradation Product 26 [lysosome] + 0.00373726 prot_A2A5J8 [cytoplasm] + 0.00697039 prot_O35657 [cytoplasm] + 0.0114302 prot_Q3TAW7 [cytoplasm] + 0.00901535 prot_Q571E4 [cytoplasm] -> D-Galactose [lysosome] + Keratan Sulfate I, Degradation Product 27 [lysosome]
   Genes: Ctsa and Glb1 and Galns and Neu1

22. Beta-N-acetylhexosaminidase A, lysosomal
   2 H2O [lysosome] + Keratan Sulfate I, Degradation Product 27 [lysosome] + 6.32164 prot_Q3THQ0 [cytoplasm] -> N-Acetyl-D-Glucosamine [lysosome] + H+ [lysosome] + Keratan Sulfate I, Degradation Product 29 [lysosome] + Sulfate [lysosome]
   Genes: Hexa

23. Beta-galactosidase, lysosomal
   H2O [lysosome] + Keratan Sulfate I, Degradation Product 29 [lysosome] + 0.00373726 prot_A2A5J8 [cytoplasm] + 0.00697039 prot_O35657 [cytoplasm] + 0.0114302 prot_Q3TAW7 [cytoplasm] + 0.00901535 prot_Q571E4 [cytoplasm] -> D-Galactose [lysosome] + Keratan Sulfate I, Degradation Product 30 [lysosome]
   Genes: Ctsa and Glb1 and Galns and Neu1

24. Beta-N-acetylhexosaminidase A, lysosomal
   2 H2O [lysosome] + Keratan Sulfate I, Degradation Product 30 [lysosome] + 6.32164 prot_Q3THQ0 [cytoplasm] -> N-Acetyl-D-Glucosamine [lysosome] + H+ [lysosome] + Keratan Sulfate I, Degradation Product 32 [lysosome] + Sulfate [lysosome]
   Genes: Hexa

25. Beta-galactosidase, lysosomal
   H2O [lysosome] + Keratan Sulfate I, Degradation Product 32 [lysosome] + 0.00373726 prot_A2A5J8 [cytoplasm] + 0.00697039 prot_O35657 [cytoplasm] + 0.0114302 prot_Q3TAW7 [cytoplasm] + 0.00901535 prot_Q571E4 [cytoplasm] -> D-Galactose [lysosome] + Keratan Sulfate I, Degradation Product 33 [lysosome]
   Genes: Ctsa and Glb1 and Galns and Neu1

26. Beta-N-acetylhexosaminidase A, lysosomal
   2 H2O [lysosome] + Keratan Sulfate I, Degradation Product 33 [lysosome] + 6.32164 prot_Q3THQ0 [cytoplasm] -> N-Acetyl-D-Glucosamine [lysosome] + H+ [lysosome] + Keratan Sulfate I, Degradation Product 35 [lysosome] + Sulfate [lysosome]
   Genes: Hexa

27. Beta-galactosidase, lysosomal
   H2O [lysosome] + Keratan Sulfate I, Degradation Product 35 [lysosome] + 0.00373726 prot_A2A5J8 [cytoplasm] + 0.00697039 prot_O35657 [cytoplasm] + 0.0114302 prot_Q3TAW7 [cytoplasm] + 0.00901535 prot_Q571E4 [cytoplasm] -> D-Galactose [lysosome] + Keratan Sulfate I, Degradation Product 36 [lysosome]
   Genes: Ctsa and Glb1 and Galns and Neu1

28. Beta-N-acetylhexosaminidase A, lysosomal
   2 H2O [lysosome] + Keratan Sulfate I, Degradation Product 36 [lysosome] + 6.32164 prot_Q3THQ0 [cytoplasm] -> N-Acetyl-D-Glucosamine [lysosome] + H+ [lysosome] + Keratan Sulfate I, Degradation Product 38 [lysosome] + Sulfate [lysosome]
   Genes: Hexa

29. Beta-galactosidase, lysosomal
   H2O [lysosome] + Keratan Sulfate I, Degradation Product 38 [lysosome] + 0.00373726 prot_A2A5J8 [cytoplasm] + 0.00697039 prot_O35657 [cytoplasm] + 0.0114302 prot_Q3TAW7 [cytoplasm] + 0.00901535 prot_Q571E4 [cytoplasm] -> D-Galactose [lysosome] + Keratan Sulfate I, Degradation Product 39 [lysosome]
   Genes: Ctsa and Glb1 and Galns and Neu1

30. Beta-N-acetylhexosaminidase, lysosomal
   H2O [lysosome] + Keratan Sulfate I, Degradation Product 39 [lysosome] + 6.32164 prot_Q3THQ0 [cytoplasm] -> N-Acetyl-D-Glucosamine [lysosome] + Keratan Sulfate I, Degradation Product 40 [lysosome]
   Genes: Hexa

31. Beta-galactosidase, lysosomal
   H2O [lysosome] + Keratan Sulfate I, Degradation Product 40 [lysosome] + 0.00373726 prot_A2A5J8 [cytoplasm] + 0.00697039 prot_O35657 [cytoplasm] + 0.0114302 prot_Q3TAW7 [cytoplasm] + 0.00901535 prot_Q571E4 [cytoplasm] -> D-Galactose [lysosome] + Keratan Sulfate I, Degradation Product 41 [lysosome]
   Genes: Ctsa and Glb1 and Galns and Neu1

32. Beta-N-acetylhexosaminidase, lysosomal
   H2O [lysosome] + Keratan Sulfate I, Degradation Product 41 [lysosome] + 6.32164 prot_Q3THQ0 [cytoplasm] + 6.38221 prot_Q3TXR9 [cytoplasm] -> N-Acetyl-D-Glucosamine [lysosome] + (Alpha-D-Mannosyl)2-Beta-D-Mannosyl-N-Acetylglucosamine [lysosome]
   Genes: Hexa and Hexb

33. Beta-N-acetylhexosaminidase, lysosomal
   H2O [lysosome] + Keratan Sulfate I, Degradation Product 41 [lysosome] + 6.32164 prot_Q3THQ0 [cytoplasm] -> N-Acetyl-D-Glucosamine [lysosome] + (Alpha-D-Mannosyl)2-Beta-D-Mannosyl-N-Acetylglucosamine [lysosome]
   Genes: Hexa

34. Beta-N-acetylhexosaminidase, lysosomal
   H2O [lysosome] + Keratan Sulfate I, Degradation Product 41 [lysosome] + 6.38221 prot_Q3TXR9 [cytoplasm] -> N-Acetyl-D-Glucosamine [lysosome] + (Alpha-D-Mannosyl)2-Beta-D-Mannosyl-N-Acetylglucosamine [lysosome]
   Genes: Hexb

35. Beta-galactosidase, lysosomal
   H2O [lysosome] + Keratan Sulfate I, Degradation Product 40 [lysosome] + 0.00373726 prot_A2A5J8 [cytoplasm] + 0.0114302 prot_Q3TAW7 [cytoplasm] -> D-Galactose [lysosome] + Keratan Sulfate I, Degradation Product 41 [lysosome]
   Genes: Ctsa and Glb1

36. Beta-N-acetylhexosaminidase, lysosomal
   H2O [lysosome] + Keratan Sulfate I, Degradation Product 39 [lysosome] + 6.38221 prot_Q3TXR9 [cytoplasm] -> N-Acetyl-D-Glucosamine [lysosome] + Keratan Sulfate I, Degradation Product 40 [lysosome]
   Genes: Hexb

37. Beta-N-acetylhexosaminidase, lysosomal
   H2O [lysosome] + Keratan Sulfate I, Degradation Product 39 [lysosome] + 6.32164 prot_Q3THQ0 [cytoplasm] + 6.38221 prot_Q3TXR9 [cytoplasm] -> N-Acetyl-D-Glucosamine [lysosome] + Keratan Sulfate I, Degradation Product 40 [lysosome]
   Genes: Hexa and Hexb

38. Beta-galactosidase, lysosomal
   H2O [lysosome] + Keratan Sulfate I, Degradation Product 38 [lysosome] + 0.00373726 prot_A2A5J8 [cytoplasm] + 0.0114302 prot_Q3TAW7 [cytoplasm] -> D-Galactose [lysosome] + Keratan Sulfate I, Degradation Product 39 [lysosome]
   Genes: Ctsa and Glb1

39. Galactose-6-sulfate sulfatase, lysosomal (reversible)
   H+ [lysosome] + Keratan Sulfate I, Degradation Product 5 [lysosome] + 0.00373726 prot_A2A5J8 [cytoplasm] + 0.00697039 prot_O35657 [cytoplasm] + 0.0114302 prot_Q3TAW7 [cytoplasm] + 0.00901535 prot_Q571E4 [cytoplasm] + Sulfate [lysosome] -> H2O [lysosome] + Keratan Sulfate I, Degradation Product 4 [lysosome]
   Genes: Ctsa and Glb1 and Galns and Neu1

40. N-acetylglucosamine-6-sulfatase, lysosomal (reversible)
   H+ [lysosome] + Keratan Sulfate I, Degradation Product 7 [lysosome] + 0.290888 prot_A0A1W2P6W9 [cytoplasm] + Sulfate [lysosome] -> H2O [lysosome] + Keratan Sulfate I, Degradation Product 6 [lysosome]
   Genes: Gns

41. Beta-N-acetylhexosaminidase A, lysosomal
   3 H2O [lysosome] + Keratan Sulfate I, Degradation Product 6 [lysosome] + 6.32164 prot_Q3THQ0 [cytoplasm] + 6.38221 prot_Q3TXR9 [cytoplasm] -> 2 N-Acetyl-D-Glucosamine [lysosome] + H+ [lysosome] + Keratan Sulfate I, Degradation Product 8 [lysosome] + Sulfate [lysosome]
   Genes: Hexa and Hexb

42. Beta-galactosidase, lysosomal
   H2O [lysosome] + Keratan Sulfate I, Degradation Product 8 [lysosome] + 0.00373726 prot_A2A5J8 [cytoplasm] + 0.0114302 prot_Q3TAW7 [cytoplasm] -> D-Galactose [lysosome] + Keratan Sulfate I, Degradation Product 9 [lysosome]
   Genes: Ctsa and Glb1

43. Beta-N-acetylhexosaminidase A, lysosomal
   2 H2O [lysosome] + Keratan Sulfate I, Degradation Product 9 [lysosome] + 6.32164 prot_Q3THQ0 [cytoplasm] + 6.38221 prot_Q3TXR9 [cytoplasm] -> N-Acetyl-D-Glucosamine [lysosome] + H+ [lysosome] + Keratan Sulfate I, Degradation Product 11 [lysosome] + Sulfate [lysosome]
   Genes: Hexa and Hexb

44. Beta-galactosidase, lysosomal
   H2O [lysosome] + Keratan Sulfate I, Degradation Product 11 [lysosome] + 0.00373726 prot_A2A5J8 [cytoplasm] + 0.0114302 prot_Q3TAW7 [cytoplasm] -> D-Galactose [lysosome] + Keratan Sulfate I, Degradation Product 12 [lysosome]
   Genes: Ctsa and Glb1

45. Beta-N-acetylhexosaminidase A, lysosomal
   2 H2O [lysosome] + Keratan Sulfate I, Degradation Product 12 [lysosome] + 6.32164 prot_Q3THQ0 [cytoplasm] + 6.38221 prot_Q3TXR9 [cytoplasm] -> N-Acetyl-D-Glucosamine [lysosome] + H+ [lysosome] + Keratan Sulfate I, Degradation Product 14 [lysosome] + Sulfate [lysosome]
   Genes: Hexa and Hexb

46. Beta-galactosidase, lysosomal
   H2O [lysosome] + Keratan Sulfate I, Degradation Product 14 [lysosome] + 0.00373726 prot_A2A5J8 [cytoplasm] + 0.0114302 prot_Q3TAW7 [cytoplasm] -> D-Galactose [lysosome] + Keratan Sulfate I, Degradation Product 15 [lysosome]
   Genes: Ctsa and Glb1

47. Beta-N-acetylhexosaminidase A, lysosomal
   2 H2O [lysosome] + Keratan Sulfate I, Degradation Product 15 [lysosome] + 6.32164 prot_Q3THQ0 [cytoplasm] + 6.38221 prot_Q3TXR9 [cytoplasm] -> N-Acetyl-D-Glucosamine [lysosome] + H+ [lysosome] + Keratan Sulfate I, Degradation Product 17 [lysosome] + Sulfate [lysosome]
   Genes: Hexa and Hexb

48. Beta-galactosidase, lysosomal
   H2O [lysosome] + Keratan Sulfate I, Degradation Product 17 [lysosome] + 0.00373726 prot_A2A5J8 [cytoplasm] + 0.0114302 prot_Q3TAW7 [cytoplasm] -> D-Galactose [lysosome] + Keratan Sulfate I, Degradation Product 18 [lysosome]
   Genes: Ctsa and Glb1

49. Beta-N-acetylhexosaminidase A, lysosomal
   2 H2O [lysosome] + Keratan Sulfate I, Degradation Product 18 [lysosome] + 6.32164 prot_Q3THQ0 [cytoplasm] + 6.38221 prot_Q3TXR9 [cytoplasm] -> N-Acetyl-D-Glucosamine [lysosome] + H+ [lysosome] + Keratan Sulfate I, Degradation Product 20 [lysosome] + Sulfate [lysosome]
   Genes: Hexa and Hexb

50. Beta-galactosidase, lysosomal
   H2O [lysosome] + Keratan Sulfate I, Degradation Product 20 [lysosome] + 0.00373726 prot_A2A5J8 [cytoplasm] + 0.0114302 prot_Q3TAW7 [cytoplasm] -> D-Galactose [lysosome] + Keratan Sulfate I, Degradation Product 21 [lysosome]
   Genes: Ctsa and Glb1

51. Beta-N-acetylhexosaminidase A, lysosomal
   2 H2O [lysosome] + Keratan Sulfate I, Degradation Product 21 [lysosome] + 6.32164 prot_Q3THQ0 [cytoplasm] + 6.38221 prot_Q3TXR9 [cytoplasm] -> N-Acetyl-D-Glucosamine [lysosome] + H+ [lysosome] + Keratan Sulfate I, Degradation Product 23 [lysosome] + Sulfate [lysosome]
   Genes: Hexa and Hexb

52. Beta-galactosidase, lysosomal
   H2O [lysosome] + Keratan Sulfate I, Degradation Product 23 [lysosome] + 0.00373726 prot_A2A5J8 [cytoplasm] + 0.0114302 prot_Q3TAW7 [cytoplasm] -> D-Galactose [lysosome] + Keratan Sulfate I, Degradation Product 24 [lysosome]
   Genes: Ctsa and Glb1

53. Beta-N-acetylhexosaminidase A, lysosomal
   2 H2O [lysosome] + Keratan Sulfate I, Degradation Product 24 [lysosome] + 6.32164 prot_Q3THQ0 [cytoplasm] + 6.38221 prot_Q3TXR9 [cytoplasm] -> N-Acetyl-D-Glucosamine [lysosome] + H+ [lysosome] + Keratan Sulfate I, Degradation Product 26 [lysosome] + Sulfate [lysosome]
   Genes: Hexa and Hexb

54. Beta-galactosidase, lysosomal
   H2O [lysosome] + Keratan Sulfate I, Degradation Product 26 [lysosome] + 0.00373726 prot_A2A5J8 [cytoplasm] + 0.0114302 prot_Q3TAW7 [cytoplasm] -> D-Galactose [lysosome] + Keratan Sulfate I, Degradation Product 27 [lysosome]
   Genes: Ctsa and Glb1

55. Beta-N-acetylhexosaminidase A, lysosomal
   2 H2O [lysosome] + Keratan Sulfate I, Degradation Product 27 [lysosome] + 6.32164 prot_Q3THQ0 [cytoplasm] + 6.38221 prot_Q3TXR9 [cytoplasm] -> N-Acetyl-D-Glucosamine [lysosome] + H+ [lysosome] + Keratan Sulfate I, Degradation Product 29 [lysosome] + Sulfate [lysosome]
   Genes: Hexa and Hexb

56. Beta-galactosidase, lysosomal
   H2O [lysosome] + Keratan Sulfate I, Degradation Product 29 [lysosome] + 0.00373726 prot_A2A5J8 [cytoplasm] + 0.0114302 prot_Q3TAW7 [cytoplasm] -> D-Galactose [lysosome] + Keratan Sulfate I, Degradation Product 30 [lysosome]
   Genes: Ctsa and Glb1

57. Beta-N-acetylhexosaminidase A, lysosomal
   2 H2O [lysosome] + Keratan Sulfate I, Degradation Product 30 [lysosome] + 6.32164 prot_Q3THQ0 [cytoplasm] + 6.38221 prot_Q3TXR9 [cytoplasm] -> N-Acetyl-D-Glucosamine [lysosome] + H+ [lysosome] + Keratan Sulfate I, Degradation Product 32 [lysosome] + Sulfate [lysosome]
   Genes: Hexa and Hexb

58. Beta-galactosidase, lysosomal
   H2O [lysosome] + Keratan Sulfate I, Degradation Product 32 [lysosome] + 0.00373726 prot_A2A5J8 [cytoplasm] + 0.0114302 prot_Q3TAW7 [cytoplasm] -> D-Galactose [lysosome] + Keratan Sulfate I, Degradation Product 33 [lysosome]
   Genes: Ctsa and Glb1

59. Beta-N-acetylhexosaminidase A, lysosomal
   2 H2O [lysosome] + Keratan Sulfate I, Degradation Product 33 [lysosome] + 6.32164 prot_Q3THQ0 [cytoplasm] + 6.38221 prot_Q3TXR9 [cytoplasm] -> N-Acetyl-D-Glucosamine [lysosome] + H+ [lysosome] + Keratan Sulfate I, Degradation Product 35 [lysosome] + Sulfate [lysosome]
   Genes: Hexa and Hexb

60. Beta-galactosidase, lysosomal
   H2O [lysosome] + Keratan Sulfate I, Degradation Product 35 [lysosome] + 0.00373726 prot_A2A5J8 [cytoplasm] + 0.0114302 prot_Q3TAW7 [cytoplasm] -> D-Galactose [lysosome] + Keratan Sulfate I, Degradation Product 36 [lysosome]
   Genes: Ctsa and Glb1

61. Beta-N-acetylhexosaminidase A, lysosomal
   2 H2O [lysosome] + Keratan Sulfate I, Degradation Product 36 [lysosome] + 6.32164 prot_Q3THQ0 [cytoplasm] + 6.38221 prot_Q3TXR9 [cytoplasm] -> N-Acetyl-D-Glucosamine [lysosome] + H+ [lysosome] + Keratan Sulfate I, Degradation Product 38 [lysosome] + Sulfate [lysosome]
   Genes: Hexa and Hexb

62. N-acetylglucosamine-6-sulfatase, lysosomal (reversible)
   H+ [lysosome] + Keratan Sulfate I, Degradation Product 10 [lysosome] + 0.290888 prot_A0A1W2P6W9 [cytoplasm] + Sulfate [lysosome] -> H2O [lysosome] + Keratan Sulfate I, Degradation Product 9 [lysosome]
   Genes: Gns

63. N-acetylglucosamine-6-sulfatase, lysosomal
   H2O [lysosome] + Keratan Sulfate I, Degradation Product 9 [lysosome] + 0.290888 prot_A0A1W2P6W9 [cytoplasm] -> H+ [lysosome] + Keratan Sulfate I, Degradation Product 10 [lysosome] + Sulfate [lysosome]
   Genes: Gns

64. Beta-N-acetylhexosaminidase, lysosomal
   H2O [lysosome] + Keratan Sulfate I, Degradation Product 10 [lysosome] + 6.32164 prot_Q3THQ0 [cytoplasm] -> N-Acetyl-D-Glucosamine [lysosome] + Keratan Sulfate I, Degradation Product 11 [lysosome]
   Genes: Hexa

65. Beta-N-acetylhexosaminidase, lysosomal
   H2O [lysosome] + Keratan Sulfate I, Degradation Product 10 [lysosome] + 6.32164 prot_Q3THQ0 [cytoplasm] + 6.38221 prot_Q3TXR9 [cytoplasm] -> N-Acetyl-D-Glucosamine [lysosome] + Keratan Sulfate I, Degradation Product 11 [lysosome]
   Genes: Hexa and Hexb

66. N-acetylglucosamine-6-sulfatase, lysosomal (reversible)
   H+ [lysosome] + Keratan Sulfate I, Degradation Product 13 [lysosome] + 0.290888 prot_A0A1W2P6W9 [cytoplasm] + Sulfate [lysosome] -> H2O [lysosome] + Keratan Sulfate I, Degradation Product 12 [lysosome]
   Genes: Gns

67. N-acetylglucosamine-6-sulfatase, lysosomal
   H2O [lysosome] + Keratan Sulfate I, Degradation Product 12 [lysosome] + 0.290888 prot_A0A1W2P6W9 [cytoplasm] -> H+ [lysosome] + Keratan Sulfate I, Degradation Product 13 [lysosome] + Sulfate [lysosome]
   Genes: Gns

68. Beta-N-acetylhexosaminidase, lysosomal
   H2O [lysosome] + Keratan Sulfate I, Degradation Product 13 [lysosome] + 6.32164 prot_Q3THQ0 [cytoplasm] -> N-Acetyl-D-Glucosamine [lysosome] + Keratan Sulfate I, Degradation Product 14 [lysosome]
   Genes: Hexa

69. Beta-N-acetylhexosaminidase, lysosomal
   H2O [lysosome] + Keratan Sulfate I, Degradation Product 13 [lysosome] + 6.38221 prot_Q3TXR9 [cytoplasm] -> N-Acetyl-D-Glucosamine [lysosome] + Keratan Sulfate I, Degradation Product 14 [lysosome]
   Genes: Hexb

70. Beta-N-acetylhexosaminidase, lysosomal
   H2O [lysosome] + Keratan Sulfate I, Degradation Product 13 [lysosome] + 6.32164 prot_Q3THQ0 [cytoplasm] + 6.38221 prot_Q3TXR9 [cytoplasm] -> N-Acetyl-D-Glucosamine [lysosome] + Keratan Sulfate I, Degradation Product 14 [lysosome]
   Genes: Hexa and Hexb

71. N-acetylglucosamine-6-sulfatase, lysosomal (reversible)
   H+ [lysosome] + Keratan Sulfate I, Degradation Product 16 [lysosome] + 0.290888 prot_A0A1W2P6W9 [cytoplasm] + Sulfate [lysosome] -> H2O [lysosome] + Keratan Sulfate I, Degradation Product 15 [lysosome]
   Genes: Gns

72. N-acetylglucosamine-6-sulfatase, lysosomal
   H2O [lysosome] + Keratan Sulfate I, Degradation Product 15 [lysosome] + 0.290888 prot_A0A1W2P6W9 [cytoplasm] -> H+ [lysosome] + Keratan Sulfate I, Degradation Product 16 [lysosome] + Sulfate [lysosome]
   Genes: Gns

73. Beta-N-acetylhexosaminidase, lysosomal
   H2O [lysosome] + Keratan Sulfate I, Degradation Product 16 [lysosome] + 6.32164 prot_Q3THQ0 [cytoplasm] -> N-Acetyl-D-Glucosamine [lysosome] + Keratan Sulfate I, Degradation Product 17 [lysosome]
   Genes: Hexa

74. Beta-N-acetylhexosaminidase, lysosomal
   H2O [lysosome] + Keratan Sulfate I, Degradation Product 16 [lysosome] + 6.38221 prot_Q3TXR9 [cytoplasm] -> N-Acetyl-D-Glucosamine [lysosome] + Keratan Sulfate I, Degradation Product 17 [lysosome]
   Genes: Hexb

75. Beta-N-acetylhexosaminidase, lysosomal
   H2O [lysosome] + Keratan Sulfate I, Degradation Product 16 [lysosome] + 6.32164 prot_Q3THQ0 [cytoplasm] + 6.38221 prot_Q3TXR9 [cytoplasm] -> N-Acetyl-D-Glucosamine [lysosome] + Keratan Sulfate I, Degradation Product 17 [lysosome]
   Genes: Hexa and Hexb

76. N-acetylglucosamine-6-sulfatase, lysosomal (reversible)
   H+ [lysosome] + Keratan Sulfate I, Degradation Product 19 [lysosome] + 0.290888 prot_A0A1W2P6W9 [cytoplasm] + Sulfate [lysosome] -> H2O [lysosome] + Keratan Sulfate I, Degradation Product 18 [lysosome]
   Genes: Gns

77. N-acetylglucosamine-6-sulfatase, lysosomal
   H2O [lysosome] + Keratan Sulfate I, Degradation Product 18 [lysosome] + 0.290888 prot_A0A1W2P6W9 [cytoplasm] -> H+ [lysosome] + Keratan Sulfate I, Degradation Product 19 [lysosome] + Sulfate [lysosome]
   Genes: Gns

78. Beta-N-acetylhexosaminidase, lysosomal
   H2O [lysosome] + Keratan Sulfate I, Degradation Product 19 [lysosome] + 6.32164 prot_Q3THQ0 [cytoplasm] + 6.38221 prot_Q3TXR9 [cytoplasm] -> N-Acetyl-D-Glucosamine [lysosome] + Keratan Sulfate I, Degradation Product 20 [lysosome]
   Genes: Hexa and Hexb